One subsystem of Model Exported from COBRA Toolbox (emilpaulitz/PCM), a genome-scale metabolic model of Arabidopsis thaliana: 3 reactions and 11 genes.

1. L-glutamate:ferredoxin oxidoreductase (transaminating), EC 1.4.7.1
   alpha-Ketoglutarate, 2-Oxoglutarate + Glutamine + 2 H+, proton + 2 Reduced ferredoxin => 2 Glutamate + 2 Oxidized ferredoxin  (chloroplast)
   Genes: LOC120081937 or LOC120090125 or lcl_NC_052349.1_prot_XP_038893053.1_1476 or lcl_NC_052349.1_prot_XP_038893061.1_1477 or lcl_NC_052359.1_prot_XP_038903572.1_2783
   KEGG R00021; MetaNetX MNXR100245

2. Gln synthetase, EC 6.3.1.2
   Adenosine 5-triphosphate + Ammonia + Glutamate => Adenosine 5-diphosphate + Orthophosphate + Glutamine + H+, proton  (chloroplast)
   Genes: LOC120091265 or lcl_NC_052349.1_prot_XP_038878082.1_1941 or lcl_NC_052349.1_prot_XP_038905150.1_872 or lcl_NC_052349.1_prot_XP_038905157.1_873 or lcl_NC_052357.1_prot_XP_038899921.1_739 or lcl_NC_052360.1_prot_XP_038876259.1_1267
   Rhea 16169, 16170; KEGG R00253; MetaNetX MNXR100024

3. L-glutamate:NAD+ oxidoreductase (transaminating), EC 1.4.1.14
   NADH + alpha-Ketoglutarate, 2-Oxoglutarate + Glutamine + H+, proton => NAD+ + 2 Glutamate  (chloroplast)
   Genes: lcl_NC_052349.1_prot_XP_038893053.1_1476 or lcl_NC_052349.1_prot_XP_038893061.1_1477
   Rhea 13753, 13754; KEGG R00093; MetaNetX MNXR100289

Genes: LOC120081937, LOC120090125, lcl_NC_052349.1_prot_XP_038893053.1_1476, lcl_NC_052349.1_prot_XP_038893061.1_1477, lcl_NC_052359.1_prot_XP_038903572.1_2783, LOC120091265, lcl_NC_052349.1_prot_XP_038878082.1_1941, lcl_NC_052349.1_prot_XP_038905150.1_872, lcl_NC_052349.1_prot_XP_038905157.1_873, lcl_NC_052357.1_prot_XP_038899921.1_739, lcl_NC_052360.1_prot_XP_038876259.1_1267

Subsystem: MetaCyc:Inorganic Nitrogen Assimilation